# De Novo Triacylglycerol Biosynthesis TG(i-22:0/10:0/20:0) (PW150425)

Organism: Mus musculus
Category: Metabolic
Propagated by homology from PW042492

## Summary
A triglyceride (TG, triacylglycerol, TAG, or triacylglyceride) is an ester derived from glycerol and three fatty acids. Triglycerides are the main constituents of body fat in humans and other animals, as well as vegetable fat. They are also present in the blood to enable the bidirectional transference of adipose fat and blood glucose from the liver, and are a major component of human skin oils. (Wikipedia) De novo biosynthesis of triglycerides is also known as the phosphatidic acid pathway, and it is mainly associated with the liver and adipose tissue. All membrane-localized enzymes are coloured dark green in the image. First, dihydroxyacetone phosphate (or glycerone phosphate) from glycolysis is used by the cytosolic enzyme glycerol-3-phosphate dehydrogenase [NAD(+)] to synthesize sn-glycerol 3-phosphate. Second, the mitochondrial outer membrane enzyme glycerol-3-phosphate acyltransferase esterifies an acyl-group to the sn-1 position of sn-glycerol 3-phosphate to form 1-acyl-sn-glycerol 3-phosphate (lysophosphatidic acid or LPA). The next three steps are localized to the endoplasmic reticulum membrane. The enzyme 1-acyl-sn-glycerol-3-phosphate acyltransferase converts LPA into phosphatidic acid (1,2-diacyl-sn-glycerol 3-phosphate) by esterifying an acyl-group to the sn-2 position of the glycerol backbone. Next, magnesium-dependent phosphatidate phosphatase catalyzes the conversion of phosphatidic acid into diacylglycerol. Last, the enzyme diacylglycerol O-acyltransferase synthesizes triacylglycerol from diacylglycerol and a fatty acyl-CoA.

## Reactions among these elements
1. Dihydroxyacetone phosphate + NADH => Glycerol 3-phosphate + NAD; catalysed by Glycerol-3-phosphate dehydrogenase [NAD(+)], cytoplasmic (Gpd1)
2. Isodocosanoyl-CoA + Glycerol 3-phosphate => Coenzyme A + LysoPA(i-22:0/0:0); catalysed by Glycerol-3-phosphate acyltransferase (Gpam)
3. LysoPA(i-22:0/0:0) + Decanoyl-CoA => Coenzyme A + PA(i-22:0/10:0); catalysed by 1-Acyl-sn-glycerol-3-phosphate acyltransferase
4. PA(i-22:0/10:0) + Water => DG(i-22:0/10:0/0:0) + Phosphate; catalysed by Phosphatidate phosphatase
5. DG(i-22:0/10:0/0:0) + Eicosanoyl-CoA => TG(i-22:0/10:0/20:0) + Coenzyme A; catalysed by Diacylglycerol O-acyltransferase

## Proteins
Glycerol-3-phosphate dehydrogenase [NAD(+)], cytoplasmic (Gpd1, P13707)

## Metabolites
Coenzyme A; Decanoyl-CoA; DG(i-22:0/10:0/0:0); Dihydroxyacetone phosphate; Eicosanoyl-CoA; Glycerol 3-phosphate; Hydrogen Ion; Isodocosanoyl-CoA; LysoPA(i-22:0/0:0); NAD; NADH; PA(i-22:0/10:0); Phosphate; TG(i-22:0/10:0/20:0); Water